Cardiolipin Biosynthesis CL(18:4(6Z,9Z,12Z,15Z)/18:4(6Z,9Z,12Z,15Z)/20:4(5Z,8Z,11Z,14Z)/22:5(7Z,10Z,13Z,16Z,19Z)) (SMP0660744)

Organism: Rattus norvegicus
Category: Metabolite Pathway / Metabolic

Description
Cardiolipin (CL) is an important component of the inner mitochondrial membrane where it constitutes about 20% of the total lipid composition. It is essential for the optimal function of numerous enzymes that are involved in mitochondrial energy metabolism (Wikipedia). Cardiolipin biosynthesis occurs mainly in the mitochondria, but there also exists an alternative synthesis route for CDP-diacylglycerol that takes place in the endoplasmic reticulum. This second route may supplement this pathway. All membrane-localized enzymes are coloured dark green in the image. First, dihydroxyacetone phosphate (or glycerone phosphate) from glycolysis is used by the cytosolic enzyme glycerol-3-phosphate dehydrogenase [NAD(+)] to synthesize sn-glycerol 3-phosphate. Second, the mitochondrial outer membrane enzyme glycerol-3-phosphate acyltransferase esterifies an acyl-group to the sn-1 position of sn-glycerol 3-phosphate to form 1-acyl-sn-glycerol 3-phosphate (lysophosphatidic acid or LPA). Third, the enzyme 1-acyl-sn-glycerol-3-phosphate acyltransferase converts LPA into phosphatidic acid (PA or 1,2-diacyl-sn-glycerol 3-phosphate) by esterifying an acyl-group to the sn-2 position of the glycerol backbone. PA is then transferred to the inner mitochondrial membrane to continue cardiolipin synthesis. Fourth, magnesium-dependent phosphatidate cytidylyltransferase catalyzes the conversion of PA into CDP-diacylglycerol. Fifth, CDP-diacylglycerol--glycerol-3-phosphate 3-phosphatidyltransferase synthesizes phosphatidylglycerophosphate (PGP). Sixth, phosphatidylglycerophosphatase and protein-tyrosine phosphatase dephosphorylates PGP to form phosphatidylglycerol (PG). Last, cardiolipin synthase catalyzes the synthesis of cardiolipin by transferring a phosphatidyl group from a second CDP-diacylglycerol to PG. It requires a divalent metal cation cofactor.

References
PMID 15057822, PMID 22673903, PMID 15489334, PMID 15632090